One subsystem of Acidaminococcus fermentans DSM 20731 (complicatedZ/CGP), a genome-scale metabolic model of Acidaminococcus fermentans DSM 20731: 7 reactions and 7 genes.
The model file names no subsystems; reactions are grouped by the subsystem or pathway that their identifiers have in BiGG, VMH, KEGG or MetaCyc, so a group may be only a fragment of its pathway.

- L-glutamine + H2O + 5-Phospho-alpha-D-ribose 1-diphosphate → L-glutamate + Diphosphate + 5-Phospho-beta-D-ribosylamine in the cytosol. Glutamine Phosphoribosyldiphosphate Amidotransferase (EC 2.4.2.14), encoded by 591001.3.1255.peg.
- ATP + Glycine + 5-Phospho-beta-D-ribosylamine → ADP + N1-(5-Phospho-D-ribosyl)glycinamide + H+ + phosphate in the cytosol. phosphoribosylglycinamide synthetase (EC 6.3.4.13), encoded by 591001.3.1251.peg.
- 10-Formyltetrahydrofolate + N1-(5-Phospho-D-ribosyl)glycinamide → N2-Formyl-N1-(5-phospho-D-ribosyl)glycinamide + H+ + 5,6,7,8-Tetrahydrofolate in the cytosol. phosphoribosylglycinamide formyltransferase, irreversible (EC 2.1.2.2), encoded by 591001.3.1253_3.peg.
- ATP + N2-Formyl-N1-(5-phospho-D-ribosyl)glycinamide + L-glutamine + H2O → ADP + 2-(Formamido)-N1-(5-phospho-D-ribosyl)acetamidine + L-glutamate + H+ + phosphate in the cytosol. Phosphoribosylformylglycinamidine Synthase (EC 6.3.5.3), encoded by 591001.3.932_5_6.peg or 591001.3.932_5_6.peg.
- ATP + 2-(Formamido)-N1-(5-phospho-D-ribosyl)acetamidine → ADP + 5-amino-1-(5-phospho-D-ribosyl)imidazole + 2 H+ + phosphate in the cytosol. phosphoribosylaminoimidazole synthase (EC 6.3.3.1), encoded by 591001.3.1254_8.peg.
- 5-amino-1-(5-phospho-D-ribosyl)imidazole-4-carboxylate + L-aspartate + ATP → (S)-2-[5-Amino-1-(5-phospho-D-ribosyl)imidazole-4-carboxamido]succinate + ADP + H+ + phosphate in the cytosol. phosphoribosylaminoimidazolesuccinocarboxamide synthase (EC 6.3.2.6), encoded by 591001.3.1467_10.peg.
- 5-Amino-4-imidazolecarboxyamide + 5-Phospho-alpha-D-ribose 1-diphosphate → 5-Amino-1-(5-Phospho-D-ribosyl)imidazole-4-carboxamide + H+ + Diphosphate in the cytosol. 1-(5-Phosphoribosyl)-5-amino-4-imidazolecarboxamide:pyrophosphate phosphoribosyltransferase, encoded by BQ2674_RS01220.

Genes: 591001.3.1253_3.peg, 591001.3.1255.peg, 591001.3.1251.peg, 591001.3.1254_8.peg, 591001.3.1467_10.peg, 591001.3.932_5_6.peg, BQ2674_RS01220

Subsystem: Purine synthesis